Pyruvate metabolism in an organism or community that the file does not name
Subsystem of SRR9221909.asm1 (Gibbons-Lab/2021_microbiome_course_data), a genome-scale metabolic model of an organism or community that the file does not name. It holds 14 reactions and 21 genes.
The model file names no subsystems; reactions are grouped by the subsystem or pathway that their identifiers have in BiGG, VMH, KEGG or MetaCyc, so a group may be only a fragment of its pathway.

- Acetate + ATP ⇌ Acetyl phosphate + ADP in the cytosol. Acetate kinase (EC 2.7.2.1, 2.7.2.15), encoded by k79_114_87.
- Acetyl-CoA + Phosphate ⇌ Acetyl phosphate + CoA in the cytosol. Phosphotransacetylase (EC 2.3.1.8), encoded by k79_101_28 or k79_63_77.
- L-Lactaldehyde + NAD+ ⇌ H+ + Methylglyoxal + NADH in the cytosol. Alcohol dehydrogenase (L-lactaldehyde) (EC 1.1.1.21, 1.1.1.6, 1.1.1.78), encoded by k79_29_24.
- H2O + Methylglyoxal + NAD+ → 2 H+ + NADH + Pyruvate in the cytosol. PANO, encoded by k79_69_56.
- D-Lactate + NAD+ ⇌ H+ + NADH + Pyruvate in the cytosol. D-lactate dehydrogenase (EC 1.1.1.28), encoded by k79_29_20.
- CoA + Pyruvate → Acetyl-CoA + Formate in the cytosol. Pyruvate formate lyase (EC 2.3.1.54), encoded by k79_101_40 or k79_101_41 or k79_122_187 or (k79_101_40 and k79_101_41).
- Acetaldehyde + CoA + NAD+ ⇌ Acetyl-CoA + H+ + NADH in the cytosol. Acetaldehyde dehydrogenase (acetylating) (EC 1.2.1.10), encoded by k79_23_80 or k79_63_45 or k79_84_92.
- CoA + Flavodoxin (oxidized) - obsolete + H+ + Pyruvate → Acetyl-CoA + CO2 + Flavodoxin (reduced) - obsolete in the cytosol. Pyruvate flavodoxin oxidoreductase (EC 1.2.7.-, 1.2.7.1), encoded by k79_84_23.
- Acetol cytosol + H+ + NADPH → (S)-Propane-1,2-diol + NADP+ in the cytosol. Aldose reductase (acetol), encoded by k79_29_10 or k79_45_102 or k79_63_45.
- L-Lactate ⇌ D-Lactate in the cytosol. Lactate racemase (EC 5.1.2.1), encoded by k79_31_39.
- ATP [cytosol] + H2O [cytosol] + Sodium [cytosol] → ADP [cytosol] + H+ [cytosol] + Sodium [extracellular space] + Phosphate [cytosol]. Sodium transport out via ABC system (EC 3.6.3.15, 3.6.3.7), encoded by k79_107_33 or k79_134_16.
- H+ + Oxaloacetate → CO2 + Pyruvate in the cytosol. Oxaloacetate decarboxylase (EC 1.1.1.38, 1.1.1.40, 4.1.1.3), encoded by k79_63_77 or k79_7_16.
- Acetaldehyde + H+ + NADH ⇌ Ethanol + NAD+ in the cytosol. Alcohol dehydrogenase  reverse rxn  acetaldehyde   ethanol (EC 1.1.1.1, 1.1.1.71), encoded by k79_37_55.
- Ethanol + NAD+ ⇌ Acetaldehyde + H+ + NADH in the cytosol. Alcohol dehydrogenase (ethanol) (EC 1.1.1.1, 1.1.1.71), encoded by k79_100_9 or k79_23_80 or k79_37_55 or k79_63_45 or k79_84_92.